One subsystem of Strepto (27410/group-assignment-2021-Group-69420-lycopene-production-in-S.cerevisiae), a genome-scale metabolic model of an organism or community that the file does not name: 12 reactions and 8 genes.
The model file names no subsystems; reactions are grouped by the subsystem or pathway that their identifiers have in BiGG, VMH, KEGG or MetaCyc, so a group may be only a fragment of its pathway.

- N2-Acetyl-L-ornithine + H2O → Acetate + L Ornithine in the cytosol. Acetylornithine deacetylase (EC 3.5.1.14, 3.5.1.16), encoded by WP_003977149.1.
- 2-Oxoglutarate + L Ornithine → L-Glutamate + L-Glutamate 5-semialdehyde in the cytosol. Ornithine transaminase (EC 2.6.1.13), encoded by WP_003977608.1.
- D-Alanyl-D-alanine + H2O → 2 D-Alanine in the extracellular space. D alanyl aminopeptidase (EC 3.4.13.22), encoded by WP_011030957.1.
- (R)-2,3-Dihydroxy-3-methylpentanoate → H2O + R 2 Oxo 3 methylpentanoate in the cytosol. Dihydroxy acid dehydratase  2 3 dihydroxy 3 methylpentanoate, encoded by WP_011028032.1.
- H2O + L-Isoleucine + NAD+ ⇌ H+ + NADH + Ammonium + R 2 Oxo 3 methylpentanoate in the cytosol. Isoleucine dehydrogenase (EC 1.4.1.20, 1.4.1.9), encoded by WP_011029424.1.
- Reduced glutathione + H2O ⇌ Cys-Gly + L-Glutamate in the extracellular space. Gamma glutamyltransferase (EC 3.4.19, 3.4.19.13), encoded by WP_011030896.1.
- H2O + 4-Imidazolone-5-propanoate → N-Formimidoyl-L-glutamate in the cytosol. Imidazolonepropionase (EC 3.5.2, 3.5.2.7), encoded by WP_011028748.1.
- Reduced thioredoxin + L methionine R oxide → H2O + L-Methionine + Oxidized thioredoxin in the cytosol. L methionine R oxide reductase  trdrd, no gene assigned.
- Reduced thioredoxin + L Methionine S oxide → H2O + L-Methionine + Oxidized thioredoxin in the cytosol. L methionine S oxide reductase  trdrd (EC 1.8.4.13, 1.8.4.14), no gene assigned.
- H2O + S-Ribosyl-L-homocysteine → L-Homocysteine + D-Ribose in the cytosol. 5 deoxyribos 5 ylhomocysteinase (EC 4.4.1.21), no gene assigned.
- L-Cysteate → CO2 + Taurine in the cytosol. Sulfinoalanine decarboxylase (EC 4.1.1.15, 4.1.1.29), no gene assigned.
- L-Cysteine + H2O → H+ + Hydrogen sulfide + Ammonium + Pyruvate in the cytosol. Tryptophanase  L cysteine (EC 4.4.1.1, 4.4.1.28, 4.4.1.8), encoded by WP_011029309.1.

Subsystem: Amino acids and related molecules